Flavonoid biosynthesis in Burkholderia ambifaria (strain ATCC BAA-244 / AMMD)
Subsystem of Path2Models BMID000000141791, a genome-scale metabolic model of Burkholderia ambifaria (strain ATCC BAA-244 / AMMD). It holds 3 reactions and 1 gene.
The model assigns no subsystems; reactions are grouped by the KEGG pathway of their KEGG reaction, so a group may be only a fragment of its pathway. Arrows are two-way because the pipeline did not curate directions.

reaction | equation | compartment | EC | gene rule | PMID
MNXR58674_i: leucodelphinidin:NADP+ 4-oxidoreductase | 2 H(+) + (+)-dihydromyricetin + NADPH ⇌ H(+) + (2R,3S,4S)-leucodelphinidin + NADP(+) | intracellular | 1.1.1.219 | MetaCyc_GH48_5858_MONOMER | -
MNXR15391_i: leucocyanidin:NADP+ 4-oxidoreductase | H(+) + (2R,3S,4S)-leucocyanidin + NADP(+) ⇌ 2 H(+) + NADPH + (+)-taxifolin | intracellular | 1.1.1.219 | MetaCyc_GH48_5858_MONOMER | -
MNXR7099_i: cis-3,4-leucopelargonidin:NADP+ 4-oxidoreductase | 2 H(+) + (+)-dihydrokaempferol + NADPH ⇌ H(+) + cis-3,4-leucopelargonidin + NADP(+) | intracellular | 1.1.1.219 | MetaCyc_GH48_5858_MONOMER | -